# Pentose and glucuronate interconversions - Taylorella asinigenitalis 14/45
KEGG pathway tat00040
Organism: Taylorella asinigenitalis 14/45 (Prokaryotes > Bacteria > Betaproteobacteria > Taylorella)
Derived from the reference map by orthology, which does not show that the pathway is active here.
Class: Metabolism > Carbohydrate metabolism

Reactions:
- D-Glucose 1-phosphate => UDP-glucose. UTP + D-Glucose 1-phosphate <=> Diphosphate + UDP-glucose (R00289, EC 2.7.7.9). Catalysed by UTP--glucose-1-phosphate uridylyltransferase: gtaB (KUM_0657).
- D-Ribulose 5-phosphate <=> D-Xylulose 5-phosphate (R01529, EC 5.1.3.1). Catalysed by ribulose-phosphate 3-epimerase: cbbeP (KUM_1370).
